GCF_964252475.1 (pascalaldo/bigg_models_data): Galactose metabolism
Organism: an organism or community that the file does not name
4 reactions and 5 genes.
The model file names no subsystems; reactions are grouped by the subsystem or pathway that their identifiers have in BiGG, VMH, KEGG or MetaCyc, so a group may be only a fragment of its pathway.

1. Galactose-6-phosphate isomerase
   D-Galactose 6-phosphate <=> D-Tagatose 6-phosphate  (cytosol)
   Genes: CLOINNGCF_964252475_03105 and CLOINNGCF_964252475_20435
   MetaNetX MNXR99928

2. CT6PT
   CTP + D-Tagatose 6-phosphate => CDP + H+ + D-Tagatose 1,6-biphosphate  (cytosol)
   Genes: CLOINNGCF_964252475_09740

3. UT6PT
   D-Tagatose 6-phosphate + UTP => H+ + D-Tagatose 1,6-biphosphate + UDP  (cytosol)
   Genes: CLOINNGCF_964252475_09740

4. Aldose 1-epimerase (galactose), EC 5.1.3.3
   Beta D-Galactose => D-Galactose  (cytosol)
   Genes: CLOINNGCF_964252475_11115 or CLOINNGCF_964252475_13610
   Rhea 28675, 28676; MetaNetX MNXR99987

Genes: CLOINNGCF_964252475_09740, CLOINNGCF_964252475_03105, CLOINNGCF_964252475_20435, CLOINNGCF_964252475_11115, CLOINNGCF_964252475_13610